De Novo Triacylglycerol Biosynthesis TG(16:0/20:0/18:1(9Z)) (SMP0151845)

Organism: Bos taurus
Category: Metabolite Pathway / Metabolic
Propagated by homology from SMP0017699

Summary
A triglyceride (TG, triacylglycerol, TAG, or triacylglyceride) is an ester derived from glycerol and three fatty acids. Triglycerides are the main constituents of body fat in humans and other animals, as well as vegetable fat. They are also present in the blood to enable the bidirectional transference of adipose fat and blood glucose from the liver, and are a major component of human skin oils. (Wikipedia) De novo biosynthesis of triglycerides is also known as the phosphatidic acid pathway, and it is mainly associated with the liver and adipose tissue. All membrane-localized enzymes are coloured dark green in the image. First, dihydroxyacetone phosphate (or glycerone phosphate) from glycolysis is used by the cytosolic enzyme glycerol-3-phosphate dehydrogenase [NAD(+)] to synthesize sn-glycerol 3-phosphate. Second, the mitochondrial outer membrane enzyme glycerol-3-phosphate acyltransferase esterifies an acyl-group to the sn-1 position of sn-glycerol 3-phosphate to form 1-acyl-sn-glycerol 3-phosphate (lysophosphatidic acid or LPA). The next three steps are localized to the endoplasmic reticulum membrane. The enzyme 1-acyl-sn-glycerol-3-phosphate acyltransferase converts LPA into phosphatidic acid (1,2-diacyl-sn-glycerol 3-phosphate) by esterifying an acyl-group to the sn-2 position of the glycerol backbone. Next, magnesium-dependent phosphatidate phosphatase catalyzes the conversion of phosphatidic acid into diacylglycerol. Last, the enzyme diacylglycerol O-acyltransferase synthesizes triacylglycerol from diacylglycerol and a fatty acyl-CoA.

Reactions among these elements
1. Dihydroxyacetone phosphate + NADH => Glycerol 3-phosphate + NAD; enzyme: Glycerol-3-phosphate dehydrogenase [NAD(+)], cytoplasmic (GPD1)
2. LysoPA(16:0/0:0) + Eicosanoyl-CoA => Coenzyme A + PA(16:0/20:0); enzyme: 1-Acyl-sn-glycerol-3-phosphate acyltransferase (AGPAT1)
3. PA(16:0/20:0) + Water => DG(16:0/20:0/0:0) + Phosphate; enzyme: Phosphatidate phosphatase
4. DG(16:0/20:0/0:0) + Oleoyl-CoA => TG(16:0/20:0/18:1(9Z)) + Coenzyme A; enzyme: Diacylglycerol O-acyltransferase

Proteins
Glycerol-3-phosphate dehydrogenase [NAD(+)], cytoplasmic (GPD1, Q5EA88)

Metabolites
Coenzyme A; DG(16:0/20:0/0:0); Dihydroxyacetone phosphate; Eicosanoyl-CoA; Glycerol 3-phosphate; Hydrogen Ion; LysoPA(16:0/0:0); NAD; NADH; Oleoyl-CoA; PA(16:0/20:0); Phosphate; TG(16:0/20:0/18:1(9Z)); Water

References
PMID 16305752, PMID 16276094, PMID 11860120, PMID 19393038, PMID 11827942, PMID 12077321